1-butanol autotrophic biosynthesis (engineered) in Dorea longicatena DSM 13814
Subsystem of Generated by homology with MetaCyc database (JunGeng/Microbiota-D3), a genome-scale metabolic model of Dorea longicatena DSM 13814. It holds 4 reactions and 5 genes.

reaction | equation | compartment | EC | gene rule | PMID
2,3-bisphosphoglycerate-independent phosphoglycerate mutase;2,3-bisphosphoglycerate-dependent phosphoglycerate mutase;cofactor-independent phosphoglycerate mutase | 2-phospho-D-glycerate <-> 3-phospho-D-glycerate | system | 5.4.2.12 | gpmI [WP_006427594.1] | -
phosphoglycerate kinase;3-phosphoglycerate kinase | ATP + 3-phospho-D-glycerate <-> ADP + 3-phospho-D-glyceroyl-phosphate | system | 2.7.2.3 | NQ508_RS07785 [WP_006427596.1] or tpiA [WP_006428166.1] | -
enolase;phosphoglycerate enolase;phosphopyruvate hydratase | 2-phospho-D-glycerate <-> phosphoenolpyruvate + H2O | system | 4.2.1.11 | eno [WP_006428083.1] or eno [WP_022415943.1] | -
pyruvate kinase | ADP + phosphoenolpyruvate + H+ -> ATP + pyruvate | system | 2.7.1.40 | pyk [WP_006426696.1] | -